Pathway: Metabolic pathways - Burkholderia pseudomallei 1026b (part 6 of 11)
KEGG pathway bpz01100
Organism: Burkholderia pseudomallei 1026b (Prokaryotes > Bacteria > Betaproteobacteria > Burkholderia)
Genes are placed on KEGG's reference pathway by orthology. The organism may not use every step.
Only part of this genome's gene assignments is listed here.

Trehalose biosynthesis, D-glucose-1P => trehalose (module M00565, partly present)
2) ADP-glucose <=> Amylose. Reaction R02421.
3) Amylose <=> Starch (R02110, EC 2.4.1.18). Catalysed by 1,4-alpha-glucan branching enzyme: glgB (BP1026B_I2058).
4) Starch <=> Maltodextrin. Starch + n H2O <=> (n+1) Maltodextrin (R11261, EC 3.2.1.68). Catalysed by isoamylase: BP1026B_I2059.
5) Maltodextrin <=> 1-alpha-D-[(1->4)-alpha-D-Glucosyl](n-1)-alpha-D-glucopyranoside (R01824, EC 5.4.99.15). Catalysed by (1->4)-alpha-D-glucan 1-alpha-D-glucosylmutase: BP1026B_I2062.
6) 1-alpha-D-[(1->4)-alpha-D-Glucosyl](n-1)-alpha-D-glucopyranoside <=> alpha,alpha-Trehalose. 1-alpha-D-[(1->4)-alpha-D-Glucosyl](n-1)-alpha-D-glucopyranoside + H2O <=> alpha,alpha-Trehalose + Maltodextrin (R11256, EC 3.2.1.141). Catalysed by maltooligosyltrehalose trehalohydrolase: BP1026B_I2060.

Fatty acid biosynthesis, initiation (module M00082, partly present)
1) Acetyl-CoA <=> Malonyl-CoA. ATP + Acetyl-CoA + HCO3- <=> ADP + Orthophosphate + Malonyl-CoA (R00742, EC 6.4.1.2). Catalysed by acetyl-CoA carboxylase, biotin carboxylase subunit: accC (BP1026B_I0323), BP1026B_II0219; acetyl-CoA carboxylase carboxyl transferase subunit alpha: accA (BP1026B_I1148); acetyl-CoA carboxylase carboxyl transferase subunit beta: accD (BP1026B_II1814).
2) Malonyl-CoA <=> Malonyl-[acyl-carrier protein]. Malonyl-CoA + Acyl-carrier protein <=> CoA + Malonyl-[acyl-carrier protein] (R01626, EC 2.3.1.39). Catalysed by [acyl-carrier-protein] S-malonyltransferase: fabD (BP1026B_I0875), BP1026B_I2204.
3) From the substrate of step 1: Acetyl-CoA <=> Acetyl-[acyl-carrier protein]. Reaction R01624.
4) Acetyl-[acyl-carrier protein] + Malonyl-[acyl-carrier protein] <=> Acetoacetyl-[acp]. Reaction R04355 (fabF), as in step 1 of module M00083.
  Alternative to steps 3-4: Acetyl-CoA + Malonyl-[acyl-carrier protein] <=> Acetoacetyl-[acp]. Acetyl-CoA + Malonyl-[acyl-carrier protein] <=> Acetoacetyl-[acp] + CoA + CO2 (R10707, EC 2.3.1.180). Catalysed by 3-oxoacyl-[acyl-carrier-protein] synthase III: fabH (BP1026B_I0874), BP1026B_I3560, BP1026B_I3562, BP1026B_II0538.

Ketone body biosynthesis, acetyl-CoA => acetoacetate/3-hydroxybutyrate/acetone (module M00088, partly present)
1) Acetyl-CoA <=> Acetoacetyl-CoA. Reaction R00238 (BP1026B_I0064, BP1026B_I1361, phbA, BP1026B_I1476, BP1026B_I3135, BP1026B_I2875), as in step 28 of module M00087.
2) Acetoacetyl-CoA + Acetyl-CoA <=> (S)-3-Hydroxy-3-methylglutaryl-CoA. Reaction R01978.
3) (S)-3-Hydroxy-3-methylglutaryl-CoA <=> Acetoacetate + Acetyl-CoA. Reaction R01360 (BP1026B_I3173), as in step 8 of module M00036.
4) Acetoacetate <=> (R)-3-Hydroxybutanoate. (R)-3-Hydroxybutanoate + NAD+ <=> Acetoacetate + NADH + H+ (R01361, EC 1.1.1.30). Catalysed by 3-hydroxybutyrate dehydrogenase: BP1026B_II0018, BP1026B_II0393.
5) From the product of step 3: Acetoacetate <=> Acetone. Acetoacetate <=> Acetone + CO2 (R01366, EC 4.1.1.4). Catalysed by acetoacetate decarboxylase: adc (BP1026B_II0019).

Hydroxyproline degradation, trans-4-hydroxy-L-proline => 2-oxoglutarate (module M00948, partly present)
1) Hydroxyproline <=> cis-4-Hydroxy-D-proline (R03296, EC 5.1.1.8). Catalysed by 4-hydroxyproline epimerase: BP1026B_II0362.
2) cis-4-Hydroxy-D-proline <=> 1-Pyrroline-4-hydroxy-2-carboxylate. cis-4-Hydroxy-D-proline + Acceptor <=> 1-Pyrroline-4-hydroxy-2-carboxylate + Reduced acceptor (R11428, EC 1.5.99.-). Catalysed by D-hydroxyproline dehydrogenase subunit alpha: BP1026B_II0365.
3) 1-Pyrroline-4-hydroxy-2-carboxylate <=> 2,5-Dioxopentanoate. 1-Pyrroline-4-hydroxy-2-carboxylate + H2O <=> 2,5-Dioxopentanoate + Ammonia (R02280, EC 3.5.4.22). Catalysed by 1-pyrroline-4-hydroxy-2-carboxylate deaminase: BP1026B_II0361.
4) 2,5-Dioxopentanoate <=> 2-Oxoglutarate. 2,5-Dioxopentanoate + NADP+ + H2O <=> 2-Oxoglutarate + NADPH + H+ (R00264, EC 1.2.1.26, 1.2.1.3). Catalysed by aldehyde dehydrogenase (NAD+): BP1026B_I1487, BP1026B_I2519; 2,5-dioxopentanoate dehydrogenase: BP1026B_II0035, BP1026B_II0359.

CDP-Tyv biosynthesis, Glc-1P => CDP-Par => CDP-Tyv (module M01029, partly present)
1) D-Glucose 1-phosphate <=> CDP-glucose. CTP + D-Glucose 1-phosphate <=> Diphosphate + CDP-glucose (R00956, EC 2.7.7.33). Catalysed by glucose-1-phosphate cytidylyltransferase: rfbF (BP1026B_II0470).
2) CDP-glucose <=> CDP-4-dehydro-6-deoxy-D-glucose. CDP-glucose <=> CDP-4-dehydro-6-deoxy-D-glucose + H2O (R02426, EC 4.2.1.45). Catalysed by CDP-glucose 4,6-dehydratase: rfbG (BP1026B_II0471).
3) CDP-4-dehydro-6-deoxy-D-glucose <=> CDP-4-dehydro-3,6-dideoxy-D-glucose. CDP-4-dehydro-3,6-dideoxy-D-glucose + NAD+ + H2O <=> CDP-4-dehydro-6-deoxy-D-glucose + NADH + H+ (R03391, EC 1.17.1.1). Catalysed by CDP-4-dehydro-6-deoxyglucose reductase, E3: BP1026B_I2612; CDP-4-dehydro-6-deoxyglucose reductase, E1: rfbH (BP1026B_II0472). Alternatively: CDP-4-dehydro-3,6-dideoxy-D-glucose + NADP+ + H2O <=> CDP-4-dehydro-6-deoxy-D-glucose + NADPH + H+ (R03392, EC 1.17.1.1). Catalysed by CDP-4-dehydro-6-deoxyglucose reductase, E3: BP1026B_I2612; CDP-4-dehydro-6-deoxyglucose reductase, E1: rfbH.
4) CDP-4-dehydro-3,6-dideoxy-D-glucose <=> CDP-3,6-dideoxy-D-glucose. Reaction R04265.
5) CDP-3,6-dideoxy-D-glucose <=> CDP-3,6-dideoxy-D-mannose. Reaction R04266.

GABA (gamma-Aminobutyrate) shunt (module M00027, partly present)
1) L-Glutamate <=> 4-Aminobutanoate. Reaction R00261.
2) 4-Aminobutanoate <=> Succinate semialdehyde. 4-Aminobutanoate + 2-Oxoglutarate <=> Succinate semialdehyde + L-Glutamate (R01648, EC 2.6.1.19). Catalysed by 4-aminobutyrate aminotransferase: gabT (BP1026B_II0308).
3) Succinate semialdehyde <=> Succinate. Succinate semialdehyde + NAD+ + H2O <=> Succinate + NADH + H+ (R00713, EC 1.2.1.16). Catalysed by succinate-semialdehyde dehydrogenase / glutarate-semialdehyde dehydrogenase: gabD (BP1026B_I1599), BP1026B_II0307. Alternatively: Succinate semialdehyde + NADP+ + H2O <=> Succinate + NADPH + H+ (R00714, EC 1.2.1.16, 1.2.1.79). Catalysed by succinate-semialdehyde dehydrogenase / glutarate-semialdehyde dehydrogenase: gabD, BP1026B_II0307.

Methionine degradation (module M00035, partly present)
1) L-Methionine <=> S-Adenosyl-L-methionine. Orthophosphate + Diphosphate + S-Adenosyl-L-methionine <=> ATP + L-Methionine + H2O (R00177, EC 2.5.1.6). Catalysed by S-adenosylmethionine synthetase: metK (BP1026B_I3302).
2) S-Adenosyl-L-methionine <=> S-Adenosyl-L-homocysteine. S-Adenosyl-L-methionine + DNA cytosine <=> S-Adenosyl-L-homocysteine + 5-Methylcytosine in DNA (R04858, EC 2.1.1.37). Catalysed by DNA (cytosine-5)-methyltransferase 1: BP1026B_I2130.
3) S-Adenosyl-L-homocysteine <=> L-Homocysteine. S-Adenosyl-L-homocysteine + H2O <=> Adenosine + L-Homocysteine (R00192, EC 3.13.2.1). Catalysed by adenosylhomocysteinase: ahcY (BP1026B_I3525).
4) L-Serine + L-Homocysteine <=> L-Cystathionine. Reaction R01290.

Polyamine biosynthesis, arginine => agmatine => putrescine => spermidine (module M00133, partly present)
1) L-Arginine <=> Agmatine. L-Arginine <=> Agmatine + CO2 (R00566, EC 4.1.1.19). Catalysed by arginine decarboxylase: BP1026B_I2535.
2) Agmatine <=> Putrescine. Agmatine + H2O <=> Putrescine + Urea (R01157, EC 3.5.3.11). Catalysed by agmatinase: speB (BP1026B_II0528).
3) New starting compound: S-Adenosyl-L-methionine <=> S-Adenosylmethioninamine. Reaction R00178.
4) S-Adenosylmethioninamine + Putrescine <=> Spermidine. S-Adenosylmethioninamine + Putrescine <=> 5'-Methylthioadenosine + Spermidine (R01920, EC 2.5.1.16). Catalysed by spermidine synthase: speE (BP1026B_I0355), BP1026B_II1216.

GABA biosynthesis, prokaryotes, putrescine => GABA (module M00136, partly present)
1) Putrescine <=> gamma-L-Glutamylputrescine. Reaction R07414.
2) gamma-L-Glutamylputrescine <=> gamma-Glutamyl-gamma-aminobutyraldehyde. gamma-L-Glutamylputrescine + H2O + Oxygen <=> gamma-Glutamyl-gamma-aminobutyraldehyde + Ammonia + Hydrogen peroxide (R07415, EC 1.4.3.-). Catalysed by gamma-glutamylputrescine oxidase: BP1026B_II0515, BP1026B_II1560.
3) gamma-Glutamyl-gamma-aminobutyraldehyde <=> 4-(L-gamma-Glutamylamino)butanoate. gamma-Glutamyl-gamma-aminobutyraldehyde + NAD+ + H2O <=> 4-(L-gamma-Glutamylamino)butanoate + NADH + H+ (R07417, EC 1.2.1.99). Catalysed by 4-(gamma-glutamylamino)butanal dehydrogenase: BP1026B_II0527. Alternatively: gamma-Glutamyl-gamma-aminobutyraldehyde + NADP+ + H2O <=> 4-(L-gamma-Glutamylamino)butanoate + NADPH + H+ (R07418, EC 1.2.1.99). Catalysed by 4-(gamma-glutamylamino)butanal dehydrogenase: BP1026B_II0527.
4) 4-(L-gamma-Glutamylamino)butanoate <=> 4-Aminobutanoate. Reaction R07419.

C1-unit interconversion, prokaryotes (module M00140, partly present)
1) Tetrahydrofolate <=> 5,10-Methylenetetrahydrofolate. Reaction R00945 (glyA, BP1026B_II0605), as in step 4 of module M00975.
2) 5,10-Methylenetetrahydrofolate <=> 5,10-Methenyltetrahydrofolate. 5,10-Methylenetetrahydrofolate + NADP+ <=> 5,10-Methenyltetrahydrofolate + NADPH (R01220, EC 1.5.1.5). Catalysed by methylenetetrahydrofolate dehydrogenase (NADP+) / methenyltetrahydrofolate cyclohydrolase: folD (BP1026B_I1025).
3) 5,10-Methenyltetrahydrofolate <=> 10-Formyltetrahydrofolate. 5,10-Methenyltetrahydrofolate + H2O <=> 10-Formyltetrahydrofolate + H+ (R01655, EC 3.5.4.9). Catalysed by methylenetetrahydrofolate dehydrogenase (NADP+) / methenyltetrahydrofolate cyclohydrolase: folD.
4) 10-Formyltetrahydrofolate <=> Tetrahydrofolate. Reaction R00943.

Isoleucine biosynthesis, pyruvate => 2-oxobutanoate (module M00535, partly present)
1) Pyruvate <=> (R)-2-Methylmalate. Reaction R07399.
2) (R)-2-Methylmalate <=> 2-Methylmaleate. (R)-2-Methylmalate <=> 2-Methylmaleate + H2O (R03896, EC 4.2.1.35). Catalysed by 3-isopropylmalate/(R)-2-methylmalate dehydratase large subunit: leuC; 3-isopropylmalate/(R)-2-methylmalate dehydratase small subunit: leuD.
3) 2-Methylmaleate <=> D-erythro-3-Methylmalate. 2-Methylmaleate + H2O <=> D-erythro-3-Methylmalate (R03898, EC 4.2.1.35). Catalysed by 3-isopropylmalate/(R)-2-methylmalate dehydratase large subunit: leuC; 3-isopropylmalate/(R)-2-methylmalate dehydratase small subunit: leuD.
4) D-erythro-3-Methylmalate <=> 2-Oxobutanoate. 2-Oxobutanoate + CO2 + NADH + H+ <=> D-erythro-3-Methylmalate + NAD+ (R00994, EC 1.1.1.85). Catalysed by 3-isopropylmalate dehydrogenase: leuB.

C10-C20 isoprenoid biosynthesis, bacteria (module M00364, partly present)
1) Dimethylallyl diphosphate + Isopentenyl diphosphate <=> Geranyl diphosphate. Dimethylallyl diphosphate + Isopentenyl diphosphate <=> Diphosphate + Geranyl diphosphate (R01658, EC 2.5.1.1). Catalysed by farnesyl diphosphate synthase: ispA (BP1026B_II1890).
2) Geranyl diphosphate + Isopentenyl diphosphate <=> trans,trans-Farnesyl diphosphate. Geranyl diphosphate + Isopentenyl diphosphate <=> Diphosphate + trans,trans-Farnesyl diphosphate (R02003, EC 2.5.1.10). Catalysed by farnesyl diphosphate synthase: ispA.
3) trans,trans-Farnesyl diphosphate + Isopentenyl diphosphate <=> Geranylgeranyl diphosphate. Reaction R02061.

Galactose degradation, Leloir pathway, galactose => alpha-D-glucose-1P (module M00632, partly present)
1) D-Galactose <=> alpha-D-Galactose (R10619, EC 5.1.3.3). Catalysed by aldose 1-epimerase: BP1026B_I0345.
2) alpha-D-Galactose <=> alpha-D-Galactose 1-phosphate. Reaction R01092.
3) alpha-D-Galactose 1-phosphate + UDP-glucose <=> UDP-alpha-D-galactose + D-Glucose 1-phosphate. Reaction R00955.
4) UDP-alpha-D-galactose <=> UDP-glucose. UDP-glucose <=> UDP-alpha-D-galactose (R00291, EC 5.1.3.2). Catalysed by UDP-glucose 4-epimerase: BP1026B_I0649.

UDP-Xyl/L-Ara biosynthesis, UDP-Glc => UDP-Xyl => UDP-L-Ala (module M00997, partly present)
1) UDP-glucose <=> UDP-glucuronate. UDP-glucose + H2O + 2 NAD+ <=> UDP-glucuronate + 2 NADH + 2 H+ (R00286, EC 1.1.1.22). Catalysed by UDPglucose 6-dehydrogenase: udg (BP1026B_I0801), udg2 (BP1026B_II1964).
2) UDP-glucuronate <=> UDP-D-xylose. UDP-glucuronate <=> UDP-D-xylose + CO2 (R01384, EC 4.1.1.35). Catalysed by UDP-glucuronate decarboxylase: BP1026B_II2418.
3) UDP-D-xylose <=> UDP-L-arabinose. Reaction R01473.

Dimethylsulfoniopropionate (DMSP) degradation, demethylation pathway, DMSP => methanethiol (module M00990, partly present)
1) S,S-Dimethyl-beta-propiothetin <=> 3-(Methylthio)propanoate. Reaction R10333.
2) 3-(Methylthio)propanoate <=> 3-(Methylthio)propanoyl-CoA. ATP + 3-(Methylthio)propanoate + CoA <=> AMP + Diphosphate + 3-(Methylthio)propanoyl-CoA (R10820, EC 6.2.1.44). Catalysed by 3-(methylthio)propionyl---CoA ligase: BP1026B_I1358, BP1026B_II0804.
3) 3-(Methylthio)propanoyl-CoA <=> 3-(Methylthio)acryloyl-CoA. 3-(Methylthio)propanoyl-CoA + Acceptor <=> 3-(Methylthio)acryloyl-CoA + Reduced acceptor (R11130, EC 1.3.99.41). Catalysed by 3-(methylsulfanyl)propanoyl-CoA dehydrogenase: BP1026B_I0815, BP1026B_I2877.
4) 3-(Methylthio)acryloyl-CoA <=> Methanethiol + Acetaldehyde. Reaction R10936.

Further reactions
  (25R)-3alpha,7alpha,12alpha-Trihydroxy-5beta-cholestan-26-oyl-CoA <=> (25S)-3alpha,7alpha,12alpha-Trihydroxy-5beta-cholestan-26-oyl-CoA (R08734, EC 5.1.99.4). Catalysed by alpha-methylacyl-CoA racemase: BP1026B_I0066.
  (25R)-3alpha,7alpha-Dihydroxy-5beta-cholestanoyl-CoA <=> (25S)-3alpha,7alpha-Dihydroxy-5beta-cholestanoyl-CoA (R08739, EC 5.1.99.4). Catalysed by alpha-methylacyl-CoA racemase: BP1026B_I0066.
  3-Oxopropanoate <=> 3-Hydroxypropanoate. 3-Hydroxypropanoate + NADP+ <=> 3-Oxopropanoate + NADPH + H+ (R09289, EC 1.1.1.-). Catalysed by 3-hydroxy acid dehydrogenase / malonic semialdehyde reductase: BP1026B_I0554.
  3-Hydroxypropionyl-CoA <=> Propenoyl-CoA. 3-Hydroxypropionyl-CoA <=> Propenoyl-CoA + H2O (R03045, EC 4.2.1.17). Catalysed by enoyl-CoA hydratase: paaF; 3-hydroxyacyl-CoA dehydrogenase / enoyl-CoA hydratase / 3-hydroxybutyryl-CoA epimerase: BP1026B_I0065.
  (3S)-Citramalyl-CoA <=> Acetyl-CoA + Pyruvate (R00237, EC 4.1.3.25). Catalysed by (S)-citramalyl-CoA lyase: BP1026B_II1753.
  trans,trans-Farnesyl diphosphate <=> Presqualene diphosphate. 2 trans,trans-Farnesyl diphosphate <=> Diphosphate + Presqualene diphosphate (R00702, EC 2.5.1.21). Catalysed by farnesyl-diphosphate farnesyltransferase: BP1026B_II0255.
  Presqualene diphosphate <=> Squalene. Presqualene diphosphate + NADPH + H+ <=> Diphosphate + Squalene + NADP+ (R02872, EC 2.5.1.21). Catalysed by farnesyl-diphosphate farnesyltransferase: BP1026B_II0255.
  2-Hydroxymuconate <=> gamma-Oxalocrotonate (R03966, EC 5.3.2.6). Catalysed by 4-oxalocrotonate tautomerase: BP1026B_II1921.
  4-Hydroxy-2-oxopentanoate <=> Pyruvate + Acetaldehyde. Acetaldehyde + Pyruvate <=> 4-Hydroxy-2-oxopentanoate (R00750, EC 4.1.3.39). Catalysed by 4-hydroxy 2-oxovalerate aldolase: mhpE (BP1026B_II1937).
  Acetaldehyde <=> Acetyl-CoA. Acetaldehyde + CoA + NAD+ <=> Acetyl-CoA + NADH + H+ (R00228, EC 1.2.1.10). Catalysed by acetaldehyde dehydrogenase: mhpF (BP1026B_II1938).
  2-Hydroxy-5-methyl-cis,cis-muconate <=> 2-Oxo-5-methyl-cis-muconate (R05389, EC 5.3.2.6). Catalysed by 4-oxalocrotonate tautomerase: BP1026B_II1921.
  3-Oxo-OPC8-CoA <=> OPC6-CoA. OPC6-CoA + Acetyl-CoA <=> CoA + 3-Oxo-OPC8-CoA (R07891, EC 2.3.1.16). Catalysed by acetyl-CoA acyltransferase: BP1026B_I1361, BP1026B_I2875.
  3-Oxo-OPC6-CoA <=> OPC4-CoA. OPC4-CoA + Acetyl-CoA <=> CoA + 3-Oxo-OPC6-CoA (R07895, EC 2.3.1.16). Catalysed by acetyl-CoA acyltransferase: BP1026B_I1361, BP1026B_I2875.
  3-Oxo-OPC4-CoA <=> (+)-7-Isojasmonic acid CoA. (+)-7-Isojasmonic acid CoA + Acetyl-CoA <=> CoA + 3-Oxo-OPC4-CoA (R07899, EC 2.3.1.16). Catalysed by acetyl-CoA acyltransferase: BP1026B_I1361, BP1026B_I2875.
  Acetoacetyl-CoA <=> (R)-3-Hydroxybutanoyl-CoA. (R)-3-Hydroxybutanoyl-CoA + NADP+ <=> Acetoacetyl-CoA + NADPH + H+ (R01977, EC 1.1.1.36). Catalysed by acetoacetyl-CoA reductase: phbB (BP1026B_I1471), BP1026B_II2055.
  2-Oxoglutarate <=> L-Glutamate. L-Glutamate + NADP+ + H2O <=> 2-Oxoglutarate + Ammonia + NADPH + H+ (R00248, EC 1.4.1.13, 1.4.1.3). Catalysed by glutamate dehydrogenase (NAD(P)+): BP1026B_I0385; glutamate synthase (NADPH) large chain: glt1 (BP1026B_I3388); glutamate synthase (NADPH) small chain: gltD (BP1026B_I3387).
  D-Erythrose 4-phosphate + Glycerone phosphate <=> Sedoheptulose 1,7-bisphosphate. Sedoheptulose 1,7-bisphosphate <=> Glycerone phosphate + D-Erythrose 4-phosphate (R01829, EC 4.1.2.13). Catalysed by fructose-bisphosphate aldolase, class II: cbbA.
  5'-Methylthioadenosine <=> 5-Methylthio-D-ribose. 5'-Methylthioadenosine + H2O <=> Adenine + 5-Methylthio-D-ribose (R01401, EC 3.2.2.9). Catalysed by adenosylhomocysteine nucleosidase: BP1026B_I1947.
  5'-Methylthioadenosine <=> S-Methyl-5-thio-D-ribose 1-phosphate. 5'-Methylthioadenosine + Orthophosphate <=> Adenine + S-Methyl-5-thio-D-ribose 1-phosphate (R01402, EC 2.4.2.28). Catalysed by purine-nucleoside/S-methyl-5'-thioadenosine phosphorylase / adenosine deaminase: BP1026B_I1468.
  4-Methylthio-2-oxobutanoic acid <=> L-Methionine. 4-Methylthio-2-oxobutanoic acid + L-Glutamate <=> L-Methionine + 2-Oxoglutarate (R07396, EC 2.6.1.57). Catalysed by aromatic-amino-acid transaminase: tyrB, tyrB1, tyrB2.
  Geranylgeranyl diphosphate <=> Prephytoene diphosphate. 2 Geranylgeranyl diphosphate <=> Diphosphate + Prephytoene diphosphate (R02065, EC 2.5.1.32). Catalysed by 15-cis-phytoene synthase: BP1026B_I1313.
  Prephytoene diphosphate <=> 15-cis-Phytoene. Prephytoene diphosphate <=> Diphosphate + 15-cis-Phytoene (R04218, EC 2.5.1.32). Catalysed by 15-cis-phytoene synthase: BP1026B_I1313.
  trans-Anhydromevalonate 5-phosphate <=> Isopentenyl phosphate. trans-Anhydromevalonate 5-phosphate <=> Isopentenyl phosphate + CO2 (R12895, EC 4.1.1.126). Catalysed by flavin prenyltransferase: BP1026B_I0221.
  5-Methylphenazine-1-carboxylate <=> Pyocyanine. 5-Methylphenazine-1-carboxylate + NADH + Oxygen <=> Pyocyanine + NAD+ + CO2 + H2O (R11346, EC 1.14.13.218). Catalysed by 5-methylphenazine-1-carboxylate 1-monooxygenase: BP1026B_II2272.
  5-Oxopentanoate <=> Glutarate. 5-Oxopentanoate + NAD+ + H2O <=> Glutarate + NADH + H+ (R02401, EC 1.2.1.20). Catalysed by succinate-semialdehyde dehydrogenase / glutarate-semialdehyde dehydrogenase: gabD, BP1026B_II0307.
  Glutaryl-CoA <=> Crotonoyl-CoA. Glutaryl-CoA + Electron-transferring flavoprotein <=> Crotonoyl-CoA + Reduced electron-transferring flavoprotein + CO2 (R02488, EC 1.3.8.6). Catalysed by glutaryl-CoA dehydrogenase: BP1026B_I0567.
  Chorismate <=> Isochorismate (R01717, EC 5.4.4.2). Catalysed by salicylate biosynthesis isochorismate synthase: pchA (BP1026B_II0641).
  Delta1-Piperideine-2-carboxylate <=> L-Pipecolate. L-Pipecolate + NADP+ <=> Delta1-Piperideine-2-carboxylate + NADPH + H+ (R02203, EC 1.5.1.1, 1.5.1.21). Catalysed by delta1-piperideine-2-carboxylate reductase: BP1026B_II0358; 1-piperideine-2-carboxylate/1-pyrroline-2-carboxylate reductase [NAD(P)H]: BP1026B_II1030.
  Hydroxypyruvate <=> D-Glycerate. D-Glycerate + NAD+ <=> Hydroxypyruvate + NADH + H+ (R01388, EC 1.1.1.81). Catalysed by glyoxylate/hydroxypyruvate/2-ketogluconate reductase: BP1026B_I0856, tkrA (BP1026B_I1517); glyoxylate/hydroxypyruvate reductase: BP1026B_I3172.
  D-Glycerate <=> 2-Phospho-D-glycerate. D-Glycerate + ATP <=> 2-Phospho-D-glycerate + ADP (R08572, EC 2.7.1.165). Catalysed by glycerate 2-kinase: BP1026B_I1331, glxK (BP1026B_II0143).
  2-Phosphoglycolate <=> Glycolate. 2-Phosphoglycolate + H2O <=> Glycolate + Orthophosphate (R01334, EC 3.1.3.18). Catalysed by phosphoglycolate phosphatase: BP1026B_I0251, BP1026B_I0866.
  Glycolate + Oxygen <=> Glyoxylate + Hydrogen peroxide (R00475, EC 1.1.3.15). Catalysed by glycolate dehydrogenase FAD-linked subunit: glcD (BP1026B_I0468); glycolate dehydrogenase FAD-binding subunit: glcE (BP1026B_I0467); glycolate dehydrogenase iron-sulfur subunit: glcF (BP1026B_I0466).
  Hydroxypyruvate <=> D-Glycerate. D-Glycerate + NADP+ <=> Hydroxypyruvate + NADPH + H+ (R01392, EC 1.1.1.79, 1.1.1.81). Catalysed by glyoxylate/hydroxypyruvate/2-ketogluconate reductase: BP1026B_I0856, tkrA; glyoxylate/hydroxypyruvate reductase: BP1026B_I3172.
  D-Ribulose 1-phosphate <=> Glycerone phosphate. D-Ribulose 1-phosphate <=> Glycerone phosphate + Glycolaldehyde (R12696, EC 4.1.2.17). Catalysed by L-fuculose-phosphate aldolase: BP1026B_I2602.
  Demethylmenaquinol <=> Menaquinol. Demethylmenaquinol + S-Adenosyl-L-methionine <=> Menaquinol + S-Adenosyl-L-homocysteine (R09736, EC 2.1.1.163). Catalysed by demethylmenaquinone methyltransferase / 2-methoxy-6-polyprenyl-1,4-benzoquinol methylase: ubiE.
  Xylitol <=> D-Xylulose. Xylitol + NAD+ <=> D-Xylulose + NADH + H+ (R01896, EC 1.1.1.9). Catalysed by D-xylulose reductase: BP1026B_II1310.
  D-Xylulose <=> D-Xylulose 5-phosphate. ATP + D-Xylulose <=> ADP + D-Xylulose 5-phosphate (R01639, EC 2.7.1.17). Catalysed by xylulokinase: dalK (BP1026B_I2711), BP1026B_I2733, BP1026B_II1312, BP1026B_II2180.
  trans-Cinnamate <=> cis-3-(3-Carboxyethenyl)-3,5-cyclohexadiene-1,2-diol. trans-Cinnamate + Oxygen + NADH + H+ <=> cis-3-(3-Carboxyethenyl)-3,5-cyclohexadiene-1,2-diol + NAD+ (R06783, EC 1.14.12.19). Catalysed by 3-phenylpropionate/trans-cinnamate dioxygenase ferredoxin reductase component: BP1026B_II0993.
  trans-3-Hydroxycinnamate <=> trans-2,3-Dihydroxycinnamate. trans-3-Hydroxycinnamate + Oxygen + NADH + H+ <=> trans-2,3-Dihydroxycinnamate + H2O + NAD+ (R06787, EC 1.14.13.127). Catalysed by 3-(3-hydroxy-phenyl)propionate hydroxylase: BP1026B_I0573.
  p-Tolualdehyde <=> Toluate. p-Tolualdehyde + NADP+ + H2O <=> Toluate + NADPH + H+ (R05289, EC 1.2.1.28). Catalysed by benzaldehyde dehydrogenase (NAD): BP1026B_I2707.
  2-Methylbenzaldehyde <=> o-Toluate. 2-Methylbenzaldehyde + NADP+ + H2O <=> o-Toluate + NADPH + H+ (R05663, EC 1.2.1.28). Catalysed by benzaldehyde dehydrogenase (NAD): BP1026B_I2707.
  3-Methylbenzaldehyde <=> m-Methylbenzoate. 3-Methylbenzaldehyde + NADP+ + H2O <=> m-Methylbenzoate + NADPH + H+ (R05664, EC 1.2.1.28). Catalysed by benzaldehyde dehydrogenase (NAD): BP1026B_I2707.
  Tetracycline <=> Chlortetracycline. Tetracycline + FADH2 + Cl- + Oxygen + H+ <=> Chlortetracycline + FAD + 2 H2O (R11478, EC 1.14.19.49). Catalysed by tetracycline 7-halogenase / FADH2 O2-dependent halogenase: BP1026B_II1107.
  Isopenicillin N <=> Penicillin N (R04147, EC 5.1.1.17). Catalysed by isopenicillin-N epimerase: BP1026B_II0908.
  Pyruvate <=> L-Alanine. L-Alanine + 2-Oxoglutarate <=> Pyruvate + L-Glutamate (R00258, EC 2.6.1.2). Catalysed by alanine-synthesizing transaminase: BP1026B_I1410.
  N-Acetyl-L-citrulline <=> L-Citrulline. N-Acetyl-L-citrulline + H2O <=> Acetate + L-Citrulline (R09107, EC 3.5.1.16). Catalysed by acetylornithine deacetylase: BP1026B_I1300.
  Indoleglycerol phosphate <=> Indole. Indoleglycerol phosphate <=> Indole + D-Glyceraldehyde 3-phosphate (R02340, EC 4.2.1.20). Catalysed by tryptophan synthase alpha chain: trpA; tryptophan synthase beta chain: trpB.
  Acetate <=> Acetyl-CoA. ATP + Acetate + CoA <=> AMP + Diphosphate + Acetyl-CoA (R00235, EC 6.2.1.1). Catalysed by acetyl-CoA synthetase: BP1026B_I2077, acoE (BP1026B_II0416), BP1026B_II0683.
  L-Gulonate <=> L-Gulono-1,4-lactone. L-Gulono-1,4-lactone + H2O <=> L-Gulonate (R02933, EC 3.1.1.17). Catalysed by gluconolactonase: BP1026B_II0036.
  5,10-Methylenetetrahydrofolate <=> 5-Methyltetrahydrofolate. 5-Methyltetrahydrofolate + NAD+ <=> 5,10-Methylenetetrahydrofolate + NADH + H+ (R07168, EC 1.5.1.54). Catalysed by methylenetetrahydrofolate reductase (NADH): metF (BP1026B_I3523).
  L-4-Hydroxyphenylglycine + L-Arginine + L-Serine <=> Nocardicin G. 5 ATP + 3 L-4-Hydroxyphenylglycine + L-Arginine + L-Serine + H2O <=> 5 AMP + 5 Diphosphate + Nocardicin G + L-4-Hydroxyphenylglycyl-L-arginine (R10880). Catalysed by MbtH protein: BP1026B_I1679, BP1026B_I1743.
  5-Aminopentanal <=> 5-Aminopentanoate. 5-Aminopentanal + NAD+ + H2O <=> 5-Aminopentanoate + NADH + H+ (R12215, EC 1.2.1.19). Catalysed by aminobutyraldehyde dehydrogenase: BP1026B_II0336.
  Phosphoenolpyruvate <=> 3-Phosphonopyruvate (R00661, EC 5.4.2.9). Catalysed by phosphoenolpyruvate phosphomutase: BP1026B_II0564, BP1026B_II0674.
  3-Phosphonopyruvate <=> Phosphonoacetaldehyde. 3-Phosphonopyruvate <=> Phosphonoacetaldehyde + CO2 (R04053, EC 4.1.1.82). Catalysed by phosphonopyruvate decarboxylase: BP1026B_II0563, BP1026B_II0673.
  Thiamin monophosphate <=> Thiamine. Thiamin monophosphate + H2O <=> Thiamine + Orthophosphate (R02135, EC 3.1.3.1, 3.1.3.100). Catalysed by alkaline phosphatase: BP1026B_I3145, BP1026B_I3146; ribosome biogenesis GTPase / thiamine phosphate phosphatase: BP1026B_I0828.
  2-trans,6-trans-Farnesal <=> Farnesoic acid. 2-trans,6-trans-Farnesal + NAD+ + H2O <=> Farnesoic acid + NADH + H+ (R08146, EC 1.2.1.3). Catalysed by aldehyde dehydrogenase (NAD+): BP1026B_I1487, BP1026B_I2519.
  3-Ureidopropionate <=> beta-Alanine. 3-Ureidopropionate + H2O <=> beta-Alanine + CO2 + Ammonia (R00905, EC 3.5.1.6). Catalysed by beta-ureidopropionase / N-carbamoyl-L-amino-acid hydrolase: BP1026B_I1631, BP1026B_I2459.
  (R)-3-Ureidoisobutyrate <=> (R)-3-Amino-2-methylpropanoate. (R)-3-Ureidoisobutyrate + H2O <=> (R)-3-Amino-2-methylpropanoate + CO2 + Ammonia (R04666, EC 3.5.1.6). Catalysed by beta-ureidopropionase / N-carbamoyl-L-amino-acid hydrolase: BP1026B_I1631, BP1026B_I2459.
  UDP-L-Ara4FN <=> Undecaprenyl phosphate alpha-L-Ara4FN. UDP-L-Ara4FN + di-trans,poly-cis-Undecaprenyl phosphate <=> Undecaprenyl phosphate alpha-L-Ara4FN + UDP (R07661, EC 2.4.2.53). Catalysed by undecaprenyl-phosphate 4-deoxy-4-formamido-L-arabinose transferase: BP1026B_I1405.
  L-Threonine <=> 2-Oxobutanoate. L-Threonine <=> 2-Oxobutanoate + Ammonia (R00996, EC 4.3.1.19). Catalysed by threonine dehydratase: BP1026B_I1299, BP1026B_II1360.
  (Gal)1 (GlcNAc)2 (S)1 <=> (Gal)1 (GlcNAc)1 (S)1. G13074 + H2O <=> G01391 + N-Acetyl-D-glucosamine (R07809, EC 3.2.1.52). Catalysed by hexosaminidase: BP1026B_I3003.
  (Gal)1 (GlcNAc)2 (S)2 <=> (Gal)1 (GlcNAc)1 (S)1. G13073 + H2O <=> G01391 + N-Acetyl-D-glucosamine 6-sulfate (R07810, EC 3.2.1.52). Catalysed by hexosaminidase: BP1026B_I3003.
  S-Adenosyl-L-homocysteine <=> S-Ribosyl-L-homocysteine. S-Adenosyl-L-homocysteine + H2O <=> S-Ribosyl-L-homocysteine + Adenine (R00194, EC 3.2.2.9). Catalysed by adenosylhomocysteine nucleosidase: BP1026B_I1947.
  7,8-Dihydroneopterin 3'-triphosphate <=> 6-Pyruvoyltetrahydropterin. 7,8-Dihydroneopterin 3'-triphosphate <=> 6-Pyruvoyltetrahydropterin + Triphosphate (R04286, EC 4.2.3.12). Catalysed by 6-pyruvoyltetrahydropterin/6-carboxytetrahydropterin synthase: BP1026B_I3336.
  L-Serine <=> O-Acetyl-L-serine. L-Serine + Acetyl-CoA <=> O-Acetyl-L-serine + CoA (R00586, EC 2.3.1.30). Catalysed by serine O-acetyltransferase: BP1026B_I1141, BP1026B_II0039, BP1026B_II1429.
  Ammonia <=> L-Glutamine. ATP + L-Glutamate + Ammonia <=> ADP + Orthophosphate + L-Glutamine (R00253, EC 6.3.1.2). Catalysed by glutamine synthetase: BP1026B_I0992, glnA (BP1026B_I1009), BP1026B_II0523.
  (2R)-3-Sulfolactate <=> 3-Sulfopyruvate. (2R)-3-Sulfolactate + NAD+ <=> 3-Sulfopyruvate + NADH + H+ (R07136, EC 1.1.1.37). Catalysed by malate dehydrogenase: mdh.
  L-Aspartate 4-semialdehyde <=> L-2,4-Diaminobutanoate. L-Glutamate + L-Aspartate 4-semialdehyde <=> 2-Oxoglutarate + L-2,4-Diaminobutanoate (R06977, EC 2.6.1.76). Catalysed by diaminobutyrate-2-oxoglutarate transaminase: BP1026B_I3028, BP1026B_II1746.
  3-Oxopropanoate <=> Acetyl-CoA. 3-Oxopropanoate + CoA + NAD+ <=> Acetyl-CoA + CO2 + NADH + H+ (R00705, EC 1.2.1.18, 1.2.1.27). Catalysed by malonate-semialdehyde dehydrogenase (acetylating) / methylmalonate-semialdehyde dehydrogenase: msdA (BP1026B_I3711), mmsA (BP1026B_II0682), BP1026B_II0816.
  3-Oxopropanoate <=> Acetyl-CoA. 3-Oxopropanoate + CoA + NADP+ <=> Acetyl-CoA + CO2 + NADPH + H+ (R00706, EC 1.2.1.18). Catalysed by malonate-semialdehyde dehydrogenase (acetylating) / methylmalonate-semialdehyde dehydrogenase: msdA, mmsA, BP1026B_II0816.
  Reduced FMN <=> FMN. Reduced FMN + NAD+ <=> FMN + NADH + H+ (R05705, EC 1.5.1.36). Catalysed by flavin-dependent trigonelline monooxygenase, reductase component: BP1026B_I1590.
  D-Altronate <=> 2-Dehydro-3-deoxy-D-gluconate. D-Altronate <=> 2-Dehydro-3-deoxy-D-gluconate + H2O (R01540, EC 4.2.1.7). Catalysed by altronate dehydratase large subunit: BP1026B_II0868.
  3-Aminopropanal <=> beta-Alanine. 3-Aminopropanal + NAD+ + H2O <=> beta-Alanine + NADH + H+ (R00904, EC 1.2.1.3). Catalysed by aldehyde dehydrogenase (NAD+): BP1026B_I1487, BP1026B_I2519.
  8-Amino-7-(carboxyamino)nonanoate <=> Dethiobiotin. 8-Amino-7-(carboxyamino)nonanoate + ATP <=> Dethiobiotin + ADP + Orthophosphate (R12934, EC 6.3.3.3). Catalysed by dethiobiotin synthetase: bioD.
  L-Histidine <=> Hercynine. L-Histidine + 3 S-Adenosyl-L-methionine + H+ <=> Hercynine + 3 S-Adenosyl-L-homocysteine (R01169, EC 2.1.1.44). Catalysed by L-histidine Nalpha-methyltransferase: BP1026B_II0788.
  1D-myo-Inositol 3-phosphate <=> myo-Inositol. 1D-myo-Inositol 3-phosphate + H2O <=> myo-Inositol + Orthophosphate (R01187, EC 3.1.3.25). Catalysed by myo-inositol-1(or 4)-monophosphatase: suhB (BP1026B_I1139).
  Glycerone <=> Glycerone phosphate. ATP + Glycerone <=> ADP + Glycerone phosphate (R01011, EC 2.7.1.29). Catalysed by triose/dihydroxyacetone kinase / FAD-AMP lyase (cyclizing): BP1026B_I1554.
  N4-Acetylaminobutanal <=> 4-Acetamidobutanoate. N4-Acetylaminobutanal + NAD+ + H2O <=> 4-Acetamidobutanoate + NADH + H+ (R05050, EC 1.2.1.3). Catalysed by aldehyde dehydrogenase (NAD+): BP1026B_I1487, BP1026B_I2519.
